One subsystem of 1196189.3 (emmamglass/PATHGENN), a genome-scale metabolic model of Listeria monocytogenes serotype 1/2a str. 10-1046: 4 reactions and 6 genes.
The model file names no subsystems; reactions are grouped by the subsystem or pathway that their identifiers have in BiGG, VMH, KEGG or MetaCyc, so a group may be only a fragment of its pathway.
The model names genes by KEGG entries, such as lmo:lmo1634. These are probably homologs, not this organism's own genes.

- Butanal + NAD + CoA ⇌ Butyryl-CoA + NADH + H+ in the cytosol. butanal dehydrogenase (EC 1.2.1.10, 1.2.1.57, 1.2.1.87), encoded by lmo:lmo1634 or lmn:LM5578_1252.
- Phosphate + Butyryl-CoA ⇌ Butanoylphosphate + CoA in the cytosol. Butanoyl-Coa:Phosphate Butanoyltransferase (EC 2.3.1.19), encoded by cni:Calni_0776 or lmy:LM5923_1461.
- Butyrate + ATP ⇌ ADP + Butanoylphosphate in the cytosol. Atp:Butanoate 1-Phosphotransferase (EC 2.7.2.7), encoded by lmo:lmo1370.
- H+ + (2S)-2-hydroxy-2-methyl-3-oxobutanoate → (-)-acetoin + CO2 in the cytosol. (S)-2-Hydroxy-2-Methyl-3-Oxobutanoate Carboxy-Lyase (EC 4.1.1.5), encoded by lmo:lmo1992.

Subsystem: Butanoate metabolism